Lactobacillus acetotolerans strain UBA4840 (Tjmoutinho/Lactobacillus): Reactions with no subsystem (part 2 of 2)
Organism: Lactobacillus acetotolerans
245 reactions and 173 genes.

- NADPH + H+ + 12-methyl-3-oxo-tetra-decanoyl-ACP → NADP + 12-methyl-3-hydroxy-tetra-decanoyl-ACP in the cytosol. 12-methyl-3-oxo-tetra-decanoyl-ACP:NADP+ oxidoreductase (EC 1.1.1.0), no gene assigned.
- 12-methyl-3-hydroxy-tetra-decanoyl-ACP → H2O + 12-methyl-trans-tetra-dec-2-enoyl-ACP in the cytosol. 12-methyl-3-hydroxy-tetra-decanoyl-ACP hydro-lyase (EC 4.2.1.0), no gene assigned.
- NADH + H+ + 12-methyl-trans-tetra-dec-2-enoyl-ACP → NAD + 12-methyl-tetra-decanoyl-ACP in the cytosol. 12-methyl-trans-tetra-dec-2-enoyl-ACP:NAD+ oxidoreductase (A-specific) (EC 1.3.1.0), encoded by 1600_._18_._peg_._534.
- Malonyl-acyl-carrierprotein- + 12-methyl-tetra-decanoyl-ACP → CO2 + ACP + 14-methyl-3-oxo-hexa-decanoyl-ACP in the cytosol. 12-methyl-tetra-decanoyl-ACP:malonyl-[acyl-carrier-protein] C-acyltransferase (decarboxylating) (EC 2.3.1.0), encoded by 1600_._18_._peg_._524 and 1600_._18_._peg_._528.
- NADPH + H+ + 14-methyl-3-oxo-hexa-decanoyl-ACP → NADP + 14-methyl-3-hydroxy-hexa-decanoyl-ACP in the cytosol. 14-methyl-3-oxo-hexa-decanoyl-ACP:NADP+ oxidoreductase (EC 1.1.1.0), no gene assigned.
- 14-methyl-3-hydroxy-hexa-decanoyl-ACP → H2O + 14-methyl-trans-hexa-dec-2-enoyl-ACP in the cytosol. 14-methyl-3-hydroxy-hexa-decanoyl-ACP hydro-lyase (EC 4.2.1.0), no gene assigned.
- NADH + H+ + 14-methyl-trans-hexa-dec-2-enoyl-ACP → NAD + 14-methyl-hexa-decanoyl-ACP in the cytosol. 14-methyl-trans-hexa-dec-2-enoyl-ACP:NAD+ oxidoreductase (A-specific) (EC 1.3.1.0), encoded by 1600_._18_._peg_._534.
- → DNA replication in the cytosol. DNA replication, encoded by (1600_._18_._peg_._1216 or 1600_._18_._peg_._135) and (1600_._18_._peg_._1257 or 1600_._18_._peg_._258 or 1600_._18_._peg_._662) and (1600_._18_._peg_._321 or 1600_._18_._peg_._322) and (1600_._18_._peg_._640 or 1600_._18_._peg_._684) and 1600_._18_._peg_._1033 and 1600_._18_._peg_._1215 and 1600_._18_._peg_._182 and 1600_._18_._peg_._251 and 1600_._18_._peg_._252 and 1600_._18_._peg_._296 and 1600_._18_._peg_._302 and 1600_._18_._peg_._397 and 1600_._18_._peg_._467 and 1600_._18_._peg_._695 and 1600_._18_._peg_._715 and 1600_._18_._peg_._716 and 1600_._18_._peg_._719 and 1600_._18_._peg_._720 and 1600_._18_._peg_._722.
- H2O + gly-asp-L ⇌ Glycine + L-Aspartate in the cytosol. aminopeptidase (EC 3.4.13.18), encoded by 1600_._18_._peg_._407.
- H2O + Gly-Phe ⇌ Glycine + L-Phenylalanine in the cytosol. Gly-Phe aminopeptidase (EC 3.4.11.2), encoded by 1600_._18_._peg_._407.
- H2O + L-alanylglycine ⇌ Glycine + L-Alanine in the cytosol. aminopeptidase (EC 3.4.13.18), encoded by 1600_._18_._peg_._407.
- H2O + Gly-Tyr ⇌ Glycine + L-Tyrosine in the cytosol. Gly-Try aminopeptidase (EC 3.4.11.2), encoded by 1600_._18_._peg_._407.
- H2O + Gly-Gln ⇌ Glycine + L-Glutamine in the cytosol. aminopeptidase (EC 3.4.13.18), encoded by 1600_._18_._peg_._407.
- H2O + Gly-Cys ⇌ Glycine + L-Cysteine in the cytosol. Gly-Cys aminopeptidase (EC 3.4.11.2), encoded by 1600_._18_._peg_._407.
- H2O + gly-glu-L ⇌ L-Glutamate + Glycine in the cytosol. methionyl aminopeptidase, encoded by 1600_._18_._peg_._407.
- ATP + L-Glutamate + 10-Formyltetrahydrofolate → ADP + Phosphate + H+ + 10-Formyl-THF-L-glutamate in the cytosol. 10-Formyltetrahydrofolate:L-glutamate ligase (ADP-forming) (EC 6.3.2.12, 6.3.2.17), encoded by 1600_._18_._peg_._262 and 1600_._18_._peg_._262.
- H2O + ala-L-glu-L ⇌ L-Glutamate + L-Alanine in the cytosol. methionyl aminopeptidase, encoded by 1600_._18_._peg_._407.
- 2-Oxoglutarate + 4-Hydroxy-L-glutamate ⇌ L-Glutamate + 4-Hydroxy-2-oxoglutarate in the cytosol. 4-Hydroxy-L-glutamate:2-oxoglutarate aminotransferase (EC 2.6.1.23), encoded by 1600_._18_._peg_._402 or 1600_._18_._peg_._841.
- ATP + L-Glutamate + H+ ⇌ ADP + L-Glutamyl 1-phosphate in the cytosol. ATP:L-glutamate 1-phosphotransferase (EC 2.7.2.13), encoded by 1600_._18_._peg_._877.
- H2O + ala-L-Thr-L ⇌ L-Alanine + L-Threonine in the cytosol. methionyl aminopeptidase, encoded by 1600_._18_._peg_._407.
- H2O + Ala-Gln ⇌ L-Alanine + L-Glutamine in the cytosol. aminopeptidase (EC 3.4.13.18), encoded by 1600_._18_._peg_._407.
- H2O + ala-L-asp-L ⇌ L-Alanine + L-Aspartate in the cytosol. aminopeptidase (EC 3.4.13.18), encoded by 1600_._18_._peg_._407.
- H2O + Ala-His ⇌ L-Alanine + L-Histidine in the cytosol. aminopeptidase (EC 3.4.13.18), encoded by 1600_._18_._peg_._407.
- H2O + H+ + met-L-ala-L ⇌ L-Alanine + L-Methionine in the cytosol. methionyl aminopeptidase, encoded by 1600_._18_._peg_._407.
- H2O + Gly-Met ⇌ Glycine + L-Methionine in the cytosol. aminopeptidase (EC 3.4.13.18), encoded by 1600_._18_._peg_._407.
- H2O + Gly-Leu ⇌ Glycine + L-Leucine in the cytosol. Gly-Leu aminopeptidase (EC 3.4.11.2), encoded by 1600_._18_._peg_._407.
- H2O + Glycodeoxycholate ⇌ Glycine + Deoxycholate in the cytosol. Glycodeoxycholate amidohydrolase (EC 3.5.1.24), encoded by 1600_._18_._peg_._396.
- H2O + gly-asn-L ⇌ Glycine + L-Asparagine in the cytosol. methionyl aminopeptidase, encoded by 1600_._18_._peg_._407.
- H2O + Taurodeoxycholate ⇌ Taurine + Deoxycholate in the cytosol. Taurodeoxycholate amidohydrolase (EC 3.5.1.24), encoded by 1600_._18_._peg_._396.
- ATP + L-Tyrosine + L-Cysteine + 1-deoxy-D-xylulose5-phosphate → H2O + CO2 + PPi + AMP + L-Alanine + 2 H+ + 4-Methyl-5--2-phosphoethyl-thiazole + 4-Hydroxy-benzylalcohol in the cytosol. thiazole phosphate synthesis, encoded by 1600_._18_._peg_._593 or 1600_._18_._peg_._741.
- ATP + Guanidinoethyl methyl phosphate ⇌ ADP + H+ + N'-Phosphoguanidinoethyl methyl phosphate in the cytosol. ATP:guanidinoethyyl-methyl-phosphate phosphotransferase (EC 2.7.3.7), encoded by 1600_._18_._peg_._754.
- ATP + H+ + ribose-5-phosphate ⇌ ADP + Ribose 1,5-bisphosphate in the cytosol. ATP:D-ribose-5-phosphate 1-phosphotransferase (EC 2.7.1.18), encoded by 1600_._18_._peg_._104.
- CTP + 1,2-diisohexadecanoyl-sn-glycerol 3-phosphate ⇌ PPi + H+ + CDP-1,2-diisohexadecanoylglycerol in the cytosol. isohexadecanoyl-phosphatidate cytidylyltransferase (EC 2.7.7.41), encoded by 1600_._18_._peg_._99.
- CMP-N-acetylneuraminate + GT1a ⇌ CMP + H+ + GQ1 in the cytosol. rxn03463 (EC 2.4.99.8), encoded by 1600_._18_._peg_._175.
- ATP + Nucleoside phosphate ⇌ ADP + NDP in the cytosol. ATP:nucleoside-phosphate phosphotransferase (EC 2.7.4.4), encoded by 1600_._18_._peg_._180.
- CTP + 1,2-ditetradec-7-enoyl-sn-glycerol 3-phosphate ⇌ PPi + H+ + CDP-1,2-ditetradec-7-enoylglycerol in the cytosol. CDP-diacylglycerol synthetase (n-C14:1) (EC 2.7.7.41), encoded by 1600_._18_._peg_._99.
- CMP-N-acetylneuraminate + GD1a ⇌ CMP + H+ + GT1b in the cytosol. rxn03185 (EC 2.4.99.8), encoded by 1600_._18_._peg_._175.
- ATP + Volemulose ⇌ ADP + Sedoheptulose 1-phosphate in the cytosol. ATP:sedoheptulose 1-phosphotransferase (EC 2.7.1.3), encoded by 1600_._18_._peg_._1250.
- NADH + 2 H+ + Riboflavin ⇌ NAD + Reduced riboflavin in the cytosol. reduced-riboflavin:NAD+ oxidoreductase (EC 1.5.1.30, 1.5.1.41), encoded by 1600_._18_._peg_._172.
- NAD + TTP ⇌ NADP + H+ + dTDP in the cytosol. NAD kinase (dTTP) (EC 2.7.1.23), encoded by 1600_._18_._peg_._1037.
- H2O + gly-pro-L → Glycine + L-Proline in the cytosol. methionyl aminopeptidase, encoded by 1600_._18_._peg_._407.
- CTP + 1,2-diisotetradecanoyl-sn-glycerol 3-phosphate ⇌ PPi + H+ + CDP-1,2-diisotetradecanoylglycerol in the cytosol. isotetradecanoyl-phosphatidate cytidylyltransferase (EC 2.7.7.41), encoded by 1600_._18_._peg_._99.
- L-Lactate + Ubiquinone-8 → Pyruvate + Ubiquinol-8 in the cytosol. lactate oxidation (EC 1.1.2.3), encoded by 1600_._18_._peg_._441 or 1600_._18_._peg_._935.
- H2O + H+ + Biuret ⇌ CO2 + NH3 + Urea in the cytosol. Biuret amidohydrolase (EC 3.5.1.84), encoded by 1600_._18_._peg_._752.
- NADH + H+ + 14-methyl-trans-pentadec-2-enoyl-ACP → NAD + 14-methyl-pentadecanoyl-ACP in the cytosol. 14-methyl-trans-pentadec-2-enoyl-ACP:NAD+ oxidoreductase (A-specific) (EC 1.3.1.0), encoded by 1600_._18_._peg_._534.
- ATP + NH3 + Undecaprenyl-diphospho-N-acetylmuramoyl-(N-acetylglucosamine)-L-alanyl-D-glutamyl-L-lysyl-D-alanyl-D-alanine → ADP + Phosphate + H+ + Undecaprenyl-diphospho-N-acetylmuramoyl-(N-acetylglucosamine)-L-alanyl-D-glutaminyl-L-lysyl-D-alanyl-D-alanine in the cytosol. Undecaprenyl-diphospho-N-acetylmuramoyl-(N-acetylglucosamine)- (EC 6.3.1.2), encoded by 1600_._18_._peg_._704.
- NADH + H+ + 10-methyl-trans-undec-2-enoyl-ACP → NAD + 10-methyl-undecanoyl-ACP in the cytosol. 10-methyl-trans-undec-2-enoyl-ACP:NAD+ oxidoreductase (A-specific) (EC 1.3.1.0), encoded by 1600_._18_._peg_._534.
- Malonyl-acyl-carrierprotein- + 10-methyl-undecanoyl-ACP → CO2 + ACP + 12-methyl-3-oxo-tridecanoyl-ACP in the cytosol. 10-methyl-undecanoyl-ACP:malonyl-[acyl-carrier-protein] C-acyltransferase (decarboxylating) (EC 2.3.1.0), encoded by 1600_._18_._peg_._524 and 1600_._18_._peg_._528.
- NADH + H+ + 6-methyl-trans-hept-2-enoyl-ACP → NAD + 6-methyl-heptanoyl-ACP in the cytosol. 6-methyl-trans-hept-2-enoyl-ACP:NAD+ oxidoreductase (A-specific) (EC 1.3.1.0), encoded by 1600_._18_._peg_._534.
- Malonyl-acyl-carrierprotein- + 6-methyl-heptanoyl-ACP → CO2 + ACP + 8-methyl-3-oxo-nonanoyl-ACP in the cytosol. 6-methyl-heptanoyl-ACP:malonyl-[acyl-carrier-protein] C-acyltransferase (decarboxylating) (EC 2.3.1.0), encoded by 1600_._18_._peg_._524 and 1600_._18_._peg_._528.
- H+ + dATP + GMP ⇌ GDP + dADP in the cytosol. guanylate kinase (GMP:dATP), encoded by 1600_._18_._peg_._180.
- NAD + 5beta-Cholestane-3alpha,7alpha,26-triol ⇌ NADH + H+ + 3alpha,7alpha-Dihydroxy-5beta-cholestan-26-al in the cytosol. rxn03282 (EC 1.1.1.1), encoded by 1600_._18_._peg_._851.
- H2O + Brachiose → 2 D-Glucose in the cytosol. Isomaltose 6-alpha-D-glucanohydrolase (EC 3.2.1.10), encoded by 1600_._18_._peg_._1292.
- H2O + Maltopentaose ⇌ D-Glucose + Maltotetraose in the cytosol. Maltodextrin glucosidase (maltopentaose), encoded by 1600_._18_._peg_._1292.
- H2O + Maltohexaose ⇌ D-Glucose + Maltopentaose in the cytosol. Maltodextrin glucosidase (maltohexaose), encoded by 1600_._18_._peg_._1292.
- H2O + Maltotetraose ⇌ D-Glucose + Amylotriose in the cytosol. Maltodextrin glucosidase (maltotetraose), encoded by 1600_._18_._peg_._1292.
- D-Glucose ⇌ D-Fructose in the cytosol. D-glucose aldose-ketose-isomerase (EC 5.3.1.5), encoded by 1600_._18_._peg_._1385.
- H2O + Maltoheptaose ⇌ D-Glucose + Maltohexaose in the cytosol. Maltodextrin glucosidase (maltoheptaose), encoded by 1600_._18_._peg_._1292.
- → RNA transcription in the cytosol. RNA transcription, encoded by (1600_._18_._peg_._574 or 1600_._18_._peg_._713) and 1600_._18_._peg_._1140 and 1600_._18_._peg_._320 and 1600_._18_._peg_._344 and 1600_._18_._peg_._376 and 1600_._18_._peg_._377 and 1600_._18_._peg_._864 and 1600_._18_._peg_._950 and 1600_._18_._peg_._951.
- CTP + 1,2-didodecanoyl-sn-glycerol 3-phosphate ⇌ PPi + H+ + CDP-1,2-didodecanoylglycerol in the cytosol. CDP-diacylglycerol synthetase (n-C12:0) (EC 2.7.7.41), encoded by 1600_._18_._peg_._99.
- alpha-D-Hexose 1-phosphate ⇌ alpha-D-Hexose 6-phosphate in the cytosol. alpha-D-Hexose 1-phosphate 1,6-phosphomutase (EC 5.4.2.2), encoded by 1600_._18_._peg_._1295.
- H2O + Ala-Leu → L-Alanine + L-Leucine in the cytosol. aminopeptidase (EC 3.4.13.18), encoded by 1600_._18_._peg_._407.
- 24 CDPglycerol + Diglucosyl-1,2 diisotetradecanoylglycerol ⇌ 24 CMP + 24 H+ + Isotetradecanoyllipoteichoic acid (n=24), linked, unsubstituted in the cytosol. isotetradecanoyl-lipoteichoic acid synthesis (n=24), linked, unsubstituted (EC 2.7.8.12), encoded by 1600_._18_._peg_._392.
- 24 ATP + 24 D-Alanine + Isotetradecanoyllipoteichoic acid (n=24), linked, unsubstituted → 24 PPi + 24 AMP + 48 H+ + Isotetradecanoyllipoteichoic acid (n=24), linked, D-alanine substituted in the cytosol. isotetradecanoyl-lipoteichoic acid synthesis (n=24), unlinked, D-alanine substituted, encoded by 1600_._18_._peg_._224.
- NAD + Secondary alcohol ⇌ NADH + H+ + Ketone in the cytosol. Secondary_alcohol:NAD+ oxidoreductase (EC 1.1.1.1), encoded by 1600_._18_._peg_._851.
- → Protein biosynthesis in the cytosol. Protein biosynthesis, encoded by (1600_._18_._peg_._1126 or 1600_._18_._peg_._599) and (1600_._18_._peg_._1175 or 1600_._18_._peg_._1176) and (1600_._18_._peg_._1177 or 1600_._18_._peg_._388) and (1600_._18_._peg_._285 or 1600_._18_._peg_._598) and (1600_._18_._peg_._337 or 1600_._18_._peg_._338) and (1600_._18_._peg_._612 or 1600_._18_._peg_._613) and (1600_._18_._peg_._789 or 1600_._18_._peg_._790) and (1600_._18_._peg_._932 or 1600_._18_._peg_._933) and 1600_._18_._peg_._1031 and 1600_._18_._peg_._1032 and 1600_._18_._peg_._1119 and 1600_._18_._peg_._1125 and 1600_._18_._peg_._1142 and 1600_._18_._peg_._1159 and 1600_._18_._peg_._1242 and 1600_._18_._peg_._126 and 1600_._18_._peg_._1355 and 1600_._18_._peg_._159 and 1600_._18_._peg_._167 and 1600_._18_._peg_._168 and 1600_._18_._peg_._261 and 1600_._18_._peg_._306 and 1600_._18_._peg_._336 and 1600_._18_._peg_._343 and 1600_._18_._peg_._345 and 1600_._18_._peg_._346 and 1600_._18_._peg_._347 and 1600_._18_._peg_._351 and 1600_._18_._peg_._352 and 1600_._18_._peg_._353 and 1600_._18_._peg_._354 and 1600_._18_._peg_._355 and 1600_._18_._peg_._356 and 1600_._18_._peg_._357 and 1600_._18_._peg_._358 and 1600_._18_._peg_._359 and 1600_._18_._peg_._360 and 1600_._18_._peg_._361 and 1600_._18_._peg_._362 and 1600_._18_._peg_._363 and 1600_._18_._peg_._364 and 1600_._18_._peg_._365 and 1600_._18_._peg_._366 and 1600_._18_._peg_._367 and 1600_._18_._peg_._368 and 1600_._18_._peg_._369 and 1600_._18_._peg_._370 and 1600_._18_._peg_._371 and 1600_._18_._peg_._373 and 1600_._18_._peg_._374 and 1600_._18_._peg_._380 and 1600_._18_._peg_._389 and 1600_._18_._peg_._434 and 1600_._18_._peg_._447 and 1600_._18_._peg_._468 and 1600_._18_._peg_._470 and 1600_._18_._peg_._471 and 1600_._18_._peg_._501 and 1600_._18_._peg_._659 and 1600_._18_._peg_._696 and 1600_._18_._peg_._714 and 1600_._18_._peg_._721 and 1600_._18_._peg_._723 and 1600_._18_._peg_._725 and 1600_._18_._peg_._733 and 1600_._18_._peg_._787 and 1600_._18_._peg_._831 and 1600_._18_._peg_._931 and 1600_._18_._peg_._94 and 1600_._18_._peg_._992.
- NAD + D-mannitol-1-phosphate ⇌ NADH + H+ + D-fructose-6-phosphate in the cytosol. D-Mannitol-1-phosphate:NAD+ 5-oxidoreductase (EC 1.1.1.17), encoded by 1600_._18_._peg_._1315 or 1600_._18_._peg_._1315.
- ITP + D-fructose-6-phosphate ⇌ H+ + IDP + D-fructose-1,6-bisphosphate in the cytosol. ITP:D-fructose-6-phosphate 1-phosphotransferase (EC 2.7.1.11), encoded by 1600_._18_._peg_._27 or 1600_._18_._peg_._28.
- UTP + D-fructose-6-phosphate ⇌ UDP + H+ + D-fructose-1,6-bisphosphate in the cytosol. UTP:D-fructose-6-phosphate 1-phosphotransferase (EC 2.7.1.11), encoded by 1600_._18_._peg_._27 or 1600_._18_._peg_._28.
- ADP + D-fructose-6-phosphate ⇌ AMP + 2 H+ + D-fructose-1,6-bisphosphate in the cytosol. ADP:D-fructose-6-phosphate 1-phosphotransferase (EC 2.7.1.146), encoded by 1600_._18_._peg_._764.
- CTP + D-fructose-6-phosphate ⇌ H+ + CDP + D-fructose-1,6-bisphosphate in the cytosol. CTP:D-fructose-6-phosphate 1-phosphotransferase (EC 2.7.1.11), encoded by 1600_._18_._peg_._27 or 1600_._18_._peg_._28.
- D-mannose-6-phosphate ⇌ D-fructose-6-phosphate in the cytosol. D-mannose-6-phosphate aldose-ketose-isomerase (EC 5.3.1.8), encoded by 1600_._18_._peg_._838.
- D-glucose-6-phosphate ⇌ D-fructose-6-phosphate in the cytosol. D-glucose-6-phosphate aldose-ketose-isomerase (EC 5.3.1.9), encoded by 1600_._18_._peg_._1385.
- CTP + 1,2-dihexadec-9-enoyl-sn-glycerol 3-phosphate ⇌ PPi + H+ + CDP-1,2-dihexadec-9-enoylglycerol in the cytosol. CDP-diacylglycerol synthetase (n-C16:1) (EC 2.7.7.41), encoded by 1600_._18_._peg_._99.
- CTP + 1,2-dianteisopentadecanoyl-sn-glycerol 3-phosphate ⇌ PPi + H+ + CDP-1,2-dianteisopentadecanoylglycerol in the cytosol. anteisopentadecanoyl-phosphatidate cytidylyltransferase (EC 2.7.7.41), encoded by 1600_._18_._peg_._99.
- 5 H2O + Dextrin → 6 D-Glucose in the cytosol. Maltodextrin glucosidase (dextrin), encoded by 1600_._18_._peg_._1292.
- UDP-glucosamine ⇌ UDP-galactosamine in the cytosol. UDPglucosamine 4-epimerase (EC 5.1.3.16), encoded by 1600_._18_._peg_._244.
- H2O + Arbutin-6P ⇌ D-glucose-6-phosphate + Quinol in the cytosol. Arbutin 6-phosphate glucohydrolase (EC 3.2.1.86), encoded by 1600_._18_._peg_._1018 or 1600_._18_._peg_._645 or 1600_._18_._peg_._816 or 1600_._18_._peg_._846 or 1600_._18_._peg_._847.
- H2O + O-Acylcarnitine ⇌ Carboxylic acid + H+ + Carnitine in the cytosol. O-Acylcarnitine acylhydrolase (EC 3.1.1.28), encoded by 1600_._18_._peg_._1351.
- H2O + Salicin-6P → D-glucose-6-phosphate + Saligenin in the cytosol. 6-phospho-beta-glucosidase, encoded by 1600_._18_._peg_._1018 or 1600_._18_._peg_._645 or 1600_._18_._peg_._816 or 1600_._18_._peg_._846 or 1600_._18_._peg_._847.
- ATP + Phycite ⇌ ADP + D-Erythritol 4-phosphate in the cytosol. ATP:erythritol 4-phosphotransferase (EC 2.7.1.27), encoded by 1600_._18_._peg_._591.
- hexadecanoyl-acp + Malonyl-acyl-carrierprotein- → CO2 + ACP + 3-Oxooctodecanoyl-ACP in the cytosol. 3-Oxooctodecanoyl-ACP:malonyl-[acyl-carrier-protein] C-acyltransferase (decarboxylating) (EC 2.3.1.0), encoded by 1600_._18_._peg_._524 and 1600_._18_._peg_._528.
- H2O + 5-Hydroxyisourate → CO2 + H+ + (R)-Allantoin in the cytosol. rxn04132, no gene assigned.
- 24 CDPglycerol + Diglucosyl-1,2 dianteisopentadecanoylglycerol ⇌ 24 CMP + 24 H+ + Anteisopentadecanoyllipoteichoic acid (n=24), linked, unsubstituted in the cytosol. anteisopentadecanoyl-lipoteichoic acid synthesis (n=24), linked, unsubstituted (EC 2.7.8.12), encoded by 1600_._18_._peg_._392.
- 24 ATP + 24 D-Alanine + Anteisopentadecanoyllipoteichoic acid (n=24), linked, unsubstituted → 24 PPi + 24 AMP + 47 H+ + Anteisopentadecanoyllipoteichoic acid (n=24), linked, D-alanine substituted in the cytosol. anteisopentadecanoyl-lipoteichoic acid synthesis (n=24), unlinked, D-alanine substituted, encoded by 1600_._18_._peg_._224.
- ATP + Protein histidine ⇌ ADP + H+ + Protein N-pros-phosphohistidine in the cytosol. ATP:protein-L-histidine N(pi)-phosphotransferase (EC 2.7.13.1), encoded by 1600_._18_._peg_._952.
- CTP + 1,2-dioctadec-11-enoyl-sn-glycerol 3-phosphate ⇌ PPi + H+ + CDP-1,2-dioctadec-11-enoylglycerol in the cytosol. CDP-diacylglycerol synthetase (n-C18:1) (EC 2.7.7.41), encoded by 1600_._18_._peg_._99.
- CMP-N-acetylneuraminate + GM2 ⇌ CMP + H+ + GD2 in the cytosol. rxn06750 (EC 2.4.99.8), encoded by 1600_._18_._peg_._175.
- CTP + 1,2-dihexadecanoyl-sn-glycerol 3-phosphate ⇌ PPi + H+ + CDP-1,2-dihexadecanoylglycerol in the cytosol. CDP-diacylglycerol synthetase (n-C16:0) (EC 2.7.7.41), encoded by 1600_._18_._peg_._99.
- NADH + H+ + 4-methyl-trans-pent-2-enoyl-ACP → NAD + 4-methyl-pentanoyl-ACP in the cytosol. 4-methyl-trans-pent-2-enoyl-ACP:NAD+ oxidoreductase (A-specific) (EC 1.3.1.0), encoded by 1600_._18_._peg_._534.
- Malonyl-acyl-carrierprotein- + 4-methyl-pentanoyl-ACP → CO2 + ACP + 6-methyl-3-oxo-heptanoyl-ACP in the cytosol. 4-methyl-pentanoyl-ACP:malonyl-[acyl-carrier-protein] C-acyltransferase (decarboxylating) (EC 2.3.1.0), encoded by 1600_._18_._peg_._524 and 1600_._18_._peg_._528.
- NADH + H+ + 12-methyl-trans-tridec-2-enoyl-ACP → NAD + 12-methyl-tridecanoyl-ACP in the cytosol. 12-methyl-trans-tridec-2-enoyl-ACP:NAD+ oxidoreductase (A-specific) (EC 1.3.1.0), encoded by 1600_._18_._peg_._534.
- Malonyl-acyl-carrierprotein- + 12-methyl-tridecanoyl-ACP → CO2 + ACP + 14-methyl-3-oxo-pentadecanoyl-ACP in the cytosol. 12-methyl-tridecanoyl-ACP:malonyl-[acyl-carrier-protein] C-acyltransferase (decarboxylating) (EC 2.3.1.0), encoded by 1600_._18_._peg_._524 and 1600_._18_._peg_._528.
- Protein serine ⇌ [Protein]-D-serine in the cytosol. [Protein]-L-serine epimerase (EC 5.1.1.16), encoded by 1600_._18_._peg_._622.
- 24 CDPglycerol + Diglucosyl-1,2 diisopentadecanoylglycerol ⇌ 24 CMP + 24 H+ + Isopentadecanoyllipoteichoic acid (n=24), linked, unsubstituted in the cytosol. isopentadecanoyl-lipoteichoic acid synthesis (n=24), linked, unsubstituted (EC 2.7.8.12), encoded by 1600_._18_._peg_._392.
- 24 ATP + 24 D-Alanine + Isopentadecanoyllipoteichoic acid (n=24), linked, unsubstituted → 24 PPi + 24 AMP + 48 H+ + Isopentadecanoyllipoteichoic acid (n=24), linked, D-alanine substituted in the cytosol. isopentadecanoyl-lipoteichoic acid synthesis (n=24), unlinked, D-alanine substituted, encoded by 1600_._18_._peg_._224.
- CMP-N-acetylneuraminate + alpha-N-Acetylneuraminyl-2,3-beta-D-galactosyl-R ⇌ CMP + H+ + alpha-N-Acetylneuraminyl-2,8-alpha-N-acetylneuraminyl-2,3-beta-D- galactosyl-R in the cytosol. CMP-N-acetylneuraminate:alpha-N-acetylneuraminyl-2,3-beta-D-galactoside alpha-2,8-N-acetylneuraminyltransferase (EC 2.4.99.8), encoded by 1600_._18_._peg_._175.
- 3-Lysolecithin ⇌ 2-Lysolecithin in the cytosol. Lysolecithin 2,3-acylmutase (EC 5.4.1.1), encoded by 1600_._18_._peg_._890.
- CTP + 1,2-diisopentadecanoyl-sn-glycerol 3-phosphate ⇌ PPi + H+ + CDP-1,2-diisopentadecanoylglycerol in the cytosol. isopentadecanoyl-phosphatidate cytidylyltransferase (EC 2.7.7.41), encoded by 1600_._18_._peg_._99.
- H2O + cellobiose 6-phoshate → D-Glucose + D-glucose-6-phosphate in the cytosol. 6-phospho-beta-D-glucosyl-(1->4)-D-glucose 6-phosphoglucohydrolase (EC 3.2.1.86), encoded by (1600_._18_._peg_._1018 or 1600_._18_._peg_._645 or 1600_._18_._peg_._816 or 1600_._18_._peg_._846 or 1600_._18_._peg_._847) or (1600_._18_._peg_._1018 or 1600_._18_._peg_._645 or 1600_._18_._peg_._816 or 1600_._18_._peg_._846 or 1600_._18_._peg_._847).
- NADH + H+ + 8-methyl-trans-non-2-enoyl-ACP → NAD + 8-methyl-nonanoyl-ACP in the cytosol. 8-methyl-trans-non-2-enoyl-ACP:NAD+ oxidoreductase (A-specific) (EC 1.3.1.0), encoded by 1600_._18_._peg_._534.
- Malonyl-acyl-carrierprotein- + 8-methyl-nonanoyl-ACP → CO2 + ACP + 10-methyl-3-oxo-undecanoyl-ACP in the cytosol. 8-methyl-nonanoyl-ACP:malonyl-[acyl-carrier-protein] C-acyltransferase (decarboxylating) (EC 2.3.1.0), encoded by 1600_._18_._peg_._524 and 1600_._18_._peg_._528.
- 24 CDPglycerol + Diglucosyl-1,2 dimyristoylglycerol ⇌ 24 CMP + 24 H+ + Myristoyllipoteichoic acid (n=24), linked, unsubstituted in the cytosol. myristoyl-lipoteichoic acid synthesis (n=24), linked, unsubstituted (EC 2.7.8.12), encoded by 1600_._18_._peg_._392.
- 24 ATP + 24 D-Alanine + Myristoyllipoteichoic acid (n=24), linked, unsubstituted → 24 PPi + 24 AMP + 50 H+ + Myristoyllipoteichoic acid (n=24), linked, D-alanine substituted in the cytosol. myristoyl-lipoteichoic acid synthesis (n=24), unlinked, D-alanine substituted, encoded by 1600_._18_._peg_._224.
- ATP + NH3 + Undecaprenyl-diphospho-N-acetylmuramoyl--N-acetylglucosamine-L-ala-D-glu-meso-2-6-diaminopimeloyl-D-ala-D-ala → ADP + Phosphate + H+ + Undecaprenyl-diphospho-N-acetylmuramoyl-(N-acetylglucosamine)-L-alanyl-D-glutaminyl-meso-2,6-diaminopimeloyl-D-alanyl-D-alanine in the cytosol. Undecaprenyl-diphospho-N-acetylmuramoyl-(N-acetylglucosamine)- (EC 6.3.1.2), encoded by 1600_._18_._peg_._704.
- 45 CDPglycerol + N-Acetyl-beta-D-mannosaminyl-1,4-N-acetyl-D- glucosaminyldiphosphoundecaprenol ⇌ 45 CMP + 45 H+ + Prenol-45n teichoic acid in the cytosol. CDP-glycerol:poly(glycerophosphate) glycerophosphotransferase (EC 2.7.8.12), encoded by 1600_._18_._peg_._392 and 1600_._18_._peg_._392.
- 45 ATP + 45 D-Alanine + Prenol-45n teichoic acid → 45 PPi + 45 AMP + 90 H+ + Prenol-45n teichoic acid-alanine substituted in the cytosol. D-alanine-poly(phosphoribitol) ligase (EC 6.1.1.13), encoded by 1600_._18_._peg_._221 and 1600_._18_._peg_._222 and 1600_._18_._peg_._224.
- 45 UDP-glucose + Prenol-45n teichoic acid → 45 UDP + Prenol-45n teichoic acid-glucose substituted in the cytosol. Poly(glycerol-phosphate) alpha-glucosyltransferase (EC 2.4.1.52), no gene assigned.
- AMP + Triphosphate ⇌ ADP + PPi in the cytosol. adenylate kinase (Inorganic triphosphate), encoded by 1600_._18_._peg_._349.
- H2O + 5-Hydroxyisourate → CO2 + H+ + Allantoin in the cytosol. rxn04133, no gene assigned.
- 24 CDPglycerol + Diglucosyl-1,2 dipalmitoylglycerol ⇌ 24 CMP + 24 H+ + Palmitoyllipoteichoic acid (n=24), linked, unsubstituted in the cytosol. palmitoyl-lipoteichoic acid synthesis (n=24), linked, unsubstituted (EC 2.7.8.12), encoded by 1600_._18_._peg_._392.
- 24 ATP + 24 D-Alanine + Palmitoyllipoteichoic acid (n=24), linked, unsubstituted → 24 PPi + 24 AMP + 48 H+ + Palmitoyllipoteichoic acid (n=24), linked, D-alanine substituted in the cytosol. palmitoyl-lipoteichoic acid synthesis (n=24), unlinked, D-alanine substituted, encoded by 1600_._18_._peg_._224.
- H2O2 + trdrd → 2 H2O + trdox in the cytosol. hydrogen peroxide reductase (thioredoxin) (EC 1.11.1.-), encoded by Thioredoxin or Thioredoxin.
- NADH + H+ + trans-Octodec-2-enoyl-ACP → NAD + Octodecanoyl-ACP in the cytosol. trans-Octodec-2-enoyl-ACP:NAD+ oxidoreductase (A-specific) (EC 1.3.1.0), encoded by 1600_._18_._peg_._534.
- CMP-N-acetylneuraminate + GM1 ⇌ CMP + H+ + GD1b in the cytosol. rxn06759 (EC 2.4.99.8), encoded by 1600_._18_._peg_._175.
- CTP + 1,2-ditetradecanoyl-sn-glycerol 3-phosphate ⇌ PPi + H+ + CDP-1,2-ditetradecanoylglycerol in the cytosol. CDP-diacylglycerol synthetase (n-C14:0) (EC 2.7.7.41), encoded by 1600_._18_._peg_._99.
- O2 + 2 2-Octaprenylphenol → 2 2-Octaprenyl-6-hydroxyphenol in the cytosol. 2-octaprenylphenol hydroxylase, no gene assigned.
- H+ + Glycerophosphoethanolamine + ocdca → H2O + 2-Acyl-sn-glycero-3-phosphoethanolamine (n-C18:0) in the cytosol. Lysophospholipase L2 (2-acylglycerophosphoethanolamine, n-C18:0) (EC 3.1.1.5), no gene assigned.
- H+ + ocdca + 2-Acyl-sn-glycero-3-phosphoethanolamine (n-C18:0) → H2O + phosphatidylethanolamine dioctadecanoyl in the cytosol. Phospholipase A1 (phosphatidylethanolamine, n-C18:0) (periplasm) (EC 3.1.1.32), no gene assigned.
- H2O + Adenosine 3-5-bisphosphate → Phosphate + AMP in the cytosol. Adenosine 3',5'-bisphosphate 3'-phosphohydrolase (EC 3.1.3.7), no gene assigned.
- Isopentenyldiphosphate + all-trans-Hexaprenyl diphosphate → PPi + H+ + all-trans-Heptaprenyl diphosphate in the cytosol. trans-hexaprenyltranstransferase (EC 2.5.1.-, 2.5.1.30), no gene assigned.
- Isopentenyldiphosphate + all-trans-Heptaprenyl diphosphate → PPi + H+ + Farnesylfarnesylgeraniol in the cytosol. rxn12008 (EC 2.5.1.-), no gene assigned.
- O2 + 2-Octaprenyl-6-methoxyphenol → H2O + 2-Octaprenyl-6-methoxy-1,4-benzoquinone in the cytosol. 2-octaprenyl-6-methoxyphenol hydroxylase, no gene assigned.
- H2O + 30 UDP-glucose + 30 UDP-N-acetyl-D-galactosamine → 30 UDP + 30 H+ + 30 UMP + tcam in the cytosol. TECA4S, no gene assigned.
- H+ + ocdca + Glycerophosphoglycerol → H2O + 1-Acyl-sn-glycero-3-phosphoglycerol octadecanoyl in the cytosol. Lysophospholipase L1 (2-acylglycerophosphoglycerol, n-C18:0) (periplasm) (EC 3.1.1.5), no gene assigned.
- H+ + ocdca + 1-Acyl-sn-glycero-3-phosphoglycerol octadecanoyl → H2O + Phosphatidylglycerol dioctadecanoyl in the cytosol. Phospholipase A2 (phosphatidylglycerol, n-C18:0) (periplasm) (EC 3.1.1.4), no gene assigned.
- 2 Phosphatidylglycerol dioctadecanoyl → Glycerol + Stearoylcardiolipin (B. subtilis) in the cytosol. stearoyl-cardiolipin synthase, no gene assigned.
- ATP + H2CO3 + Holo-[carboxylase] ⇌ ADP + Phosphate + H+ + Carboxybiotin-carboxyl-carrier protein in the cytosol. biotin-carboxyl-carrier-protein:carbon-dioxide ligase (ADP-forming) (EC 6.3.4.14), encoded by 1600_._18_._peg_._531 and 1600_._18_._peg_._536.
- Acetyl-CoA + Carboxybiotin-carboxyl-carrier protein → Malonyl-CoA + Holo-[carboxylase] in the cytosol. Acetyl-CoA:carbon-dioxide ligase (ADP-forming) (EC 6.4.1.2), encoded by 1600_._18_._peg_._532 and 1600_._18_._peg_._533.
- L-Lactate + Menaquinone 8 → Pyruvate + Menaquinol 8 in the cytosol. L-Lactate dehydrogenase (menaquinone) (EC 1.1.2.3), encoded by 1600_._18_._peg_._441 or 1600_._18_._peg_._935.
- NADH + CO2 + PPi + H+ + 2dmmq7 → NAD + 1-4-Dihydroxy-2-naphthoate + all-trans-Heptaprenyl diphosphate in the cytosol. 1,4-dihydroxy-2-naphthoate octaprenyltransferase, no gene assigned.
- S-Adenosyl-homocysteine + H+ + Menaquinone 7 → S-Adenosyl-L-methionine + 2dmmq7 in the cytosol. S-adenosylmethione:2-demthylmenaquinone methyltransferase (menaquinone 7), no gene assigned.
- S-Adenosyl-L-methionine + 2-Demethylmenaquinone 8 → S-Adenosyl-homocysteine + H+ + Menaquinone 8 in the cytosol. S-adenosylmethione:2-demethylmenaquinone methyltransferase, no gene assigned.